Alanine and Aspartate Metabolism in Saccharomyces cerevisiae S288C
Subsystem of AL3-h (cdanielmachado/yeast_36_strains), a genome-scale metabolic model of Saccharomyces cerevisiae S288C. It holds 6 reactions and 7 genes.
The model file names no subsystems; reactions are grouped by the subsystem or pathway that their identifiers have in BiGG, VMH, KEGG or MetaCyc, so a group may be only a fragment of its pathway.

1. L-alanine transaminase (ALATA_L), EC 2.6.1.2
   2-Oxoglutarate + L-Alanine <=> L-Glutamate + Pyruvate  (cytosol)
   Genes: ALT2 [YDR111C]

2. Aspartate transaminase (ASPTA), EC 2.6.1.1
   2-Oxoglutarate + L-Aspartate <=> L-Glutamate + Oxaloacetate  (cytosol)
   Genes: AAT2 [YLR027C]

3. Aspartate transaminase (ASPTAm), EC 2.6.1.1
   2-Oxoglutarate + L-Aspartate <=> L-Glutamate + Oxaloacetate  (mitochondria)
   Genes: AAT1 [YKL106W]

4. Aspartate transaminase  peroxisomal (ASPTAp), EC 2.6.1.1
   2-Oxoglutarate + L-Aspartate <=> L-Glutamate + Oxaloacetate  (peroxisome/glyoxysome)
   Genes: AAT2 [YLR027C]

5. L-asparaginase (ASNN), EC 3.5.1.1, 3.5.1.38, 3.5.5.4
   L-Asparagine + H2O => L-Aspartate + Ammonium  (cytosol)
   Genes: ASP1 [YDR321W]

6. Asparagine synthase (glutamine-hydrolysing) (ASNS1), EC 6.3.5.4
   L-Aspartate + ATP + L-Glutamine + H2O => AMP + L-Asparagine + L-Glutamate + H+ + Diphosphate  (cytosol)
   Genes: ASN2 [YGR124W] or YML096W or ASN1 [YPR145W]

Genes: ALT2, ASP1, ASN2, YML096W, ASN1, AAT2, AAT1